One subsystem of AGORA2 Escherichia coli P0304816 2, a genome-scale metabolic model of Escherichia coli P0304816 2, version 2.01: 3 reactions.

1. 7-alpha-hydroxysteroid dehydrogenase
   Cholate + NAD+ <-> 3alpha,12alpha-Dihydroxy-7-oxo-5beta-cholanate + H+ + NADH  (cytosol)

2. 7-alpha hydroxysteroid dehydrogenase, NAD+ dependent, cholate specific, periplasmatic
   Cholate [periplasm] + NAD+ [cytosol] <-> 3alpha,12alpha-Dihydroxy-7-oxo-5beta-cholanate [periplasm] + H+ [cytosol] + NADH [cytosol]

3. 7-alpha hydroxysteroid dehydrogenase, NAD+ dependent, chenodeoxycholate specific, periplasmatic
   chenodeoxycholate [periplasm] + NAD+ [cytosol] <-> 7-Dehydrochenodeoxycholate [periplasm] + H+ [cytosol] + NADH [cytosol]

Subsystem: Bile acid metabolism